# Fatty acid metabolism - Robiginitalea insularis IMCC44478
KEGG pathway ris01212
Organism: Robiginitalea insularis IMCC44478
Projected from a reference pathway through KEGG orthologs, so not all of it need apply to this organism.
Only part of this genome's gene assignments is listed here.
Class: Pathway map

Reactions
Acetyl-[acyl-carrier protein] + Malonyl-[acyl-carrier protein] => Acetoacetyl-[acp]. Acetyl-[acyl-carrier protein] + Malonyl-[acyl-carrier protein] <=> Acetoacetyl-[acp] + CO2 + Acyl-carrier protein (R04355, EC 2.3.1.179). Catalysed by 3-oxoacyl-[acyl-carrier-protein] synthase II: fabF (ACT6NV_07225).
Butyryl-[acp] + Malonyl-[acyl-carrier protein] => 3-Oxohexanoyl-[acp]. Butyryl-[acp] + Malonyl-[acyl-carrier protein] <=> 3-Oxohexanoyl-[acp] + CO2 + Acyl-carrier protein (R04952, EC 2.3.1.179). Catalysed by 3-oxoacyl-[acyl-carrier-protein] synthase II: fabF.
Hexanoyl-[acp] + Malonyl-[acyl-carrier protein] => 3-Oxooctanoyl-[acp]. Hexanoyl-[acp] + Malonyl-[acyl-carrier protein] <=> 3-Oxooctanoyl-[acp] + CO2 + Acyl-carrier protein (R04957, EC 2.3.1.179). Catalysed by 3-oxoacyl-[acyl-carrier-protein] synthase II: fabF.
Octanoyl-[acp] + Malonyl-[acyl-carrier protein] => 3-Oxodecanoyl-[acp]. Octanoyl-[acp] + Malonyl-[acyl-carrier protein] <=> 3-Oxodecanoyl-[acp] + CO2 + Acyl-carrier protein (R04960, EC 2.3.1.179). Catalysed by 3-oxoacyl-[acyl-carrier-protein] synthase II: fabF.
Decanoyl-[acp] + Malonyl-[acyl-carrier protein] => 3-Oxododecanoyl-[acp]. Decanoyl-[acp] + Malonyl-[acyl-carrier protein] <=> 3-Oxododecanoyl-[acp] + CO2 + Acyl-carrier protein (R04963, EC 2.3.1.179). Catalysed by 3-oxoacyl-[acyl-carrier-protein] synthase II: fabF.
Dodecanoyl-[acyl-carrier protein] + Malonyl-[acyl-carrier protein] => 3-Oxotetradecanoyl-[acp]. Dodecanoyl-[acyl-carrier protein] + Malonyl-[acyl-carrier protein] <=> 3-Oxotetradecanoyl-[acp] + CO2 + Acyl-carrier protein (R04726, EC 2.3.1.179). Catalysed by 3-oxoacyl-[acyl-carrier-protein] synthase II: fabF.
Tetradecanoyl-[acp] + Malonyl-[acyl-carrier protein] => 3-Oxohexadecanoyl-[acp]. Tetradecanoyl-[acp] + Malonyl-[acyl-carrier protein] <=> 3-Oxohexadecanoyl-[acp] + CO2 + Acyl-carrier protein (R04968, EC 2.3.1.179). Catalysed by 3-oxoacyl-[acyl-carrier-protein] synthase II: fabF.
Acetyl-CoA => Malonyl-CoA. ATP + Acetyl-CoA + HCO3- <=> ADP + Orthophosphate + Malonyl-CoA (R00742, EC 6.4.1.2). Catalysed by acetyl-CoA carboxylase, biotin carboxylase subunit: accC (ACT6NV_07055); acetyl-CoA carboxylase carboxyl transferase subunit beta: accD (ACT6NV_02115).
Hexadecanoyl-[acp] => 3-Oxostearoyl-[acp]. Hexadecanoyl-[acp] + Malonyl-[acyl-carrier protein] <=> 3-Oxostearoyl-[acp] + Acyl-carrier protein + CO2 (R07762, EC 2.3.1.179). Catalysed by 3-oxoacyl-[acyl-carrier-protein] synthase II: fabF.
